One subsystem of 4359 (SBRG/Pseudomonas_putida_GEMs), a genome-scale metabolic model of an organism or community that the file does not name: 11 reactions and 20 genes.
The model file names no subsystems; reactions are grouped by the subsystem or pathway that their identifiers have in BiGG, VMH, KEGG or MetaCyc, so a group may be only a fragment of its pathway.

reaction | equation | compartment | EC | gene rule | PMID
Glycolaldehyde dehydrogenase | Glycolaldehyde + H2O + NAD+ => Glycolate + 2 H+ + NADH | cytosol | 1.2.1.21 | PP_2680 or PP_0545 | -
2 amino 4 hydroxy 6 hydroxymethyldihydropteridine diphosphokinase | 2 Amino 4 hydroxy 6 hydroxymethyl 7 8 dihydropteridine + ATP => 2 Amino 4 hydroxy 6 hydroxymethyl 7 8 dihydropteridine diphosphate + AMP + H+ | cytosol | 2.7.6.3 | PP_0393 or 12633_04729 | -
dihydropteroate synthase | 2 Amino 4 hydroxy 6 hydroxymethyl 7 8 dihydropteridine diphosphate + 4-Aminobenzoate => Dihydropteroate + Diphosphate | cytosol | 2.5.1.15 | PP_4717 | -
5 formethyltetrahydrofolate cyclo ligase | 5-Formyltetrahydrofolate + ATP => ADP + 5,10-Methenyltetrahydrofolate + Phosphate | cytosol | 6.3.3.2 | 12633_05329 | -
methylenetetrahydrofolate dehydrogenase NADP | 5,10-Methylenetetrahydrofolate + NADP+ <=> 5,10-Methenyltetrahydrofolate + NADPH | cytosol | 1.5.1.5 | 12633_01833 or 12633_03359 | -
Tetrahydrofolate aminomethyltransferase | H2O + 5,10-Methenyltetrahydrofolate => 5-Formyltetrahydrofolate + H+ | cytosol | 2.1.2.10 | PP_0671 | -
Aminomethyltransferase | 5-Formyltetrahydrofolate + H+ => H2O + 5,10-Methenyltetrahydrofolate | cytosol | 2.1.2.10 | PP_0986 or PP_5194 | -
methenyltetrahydrofolate cyclohydrolase | H2O + 5,10-Methenyltetrahydrofolate <=> 10-Formyltetrahydrofolate + H+ | cytosol | 3.5.4.9 | folD-II [PP_2265] or folD-I [PP_1945] | -
formyltetrahydrofolate deformylase | 10-Formyltetrahydrofolate + H2O => Formate + H+ + 5,6,7,8-Tetrahydrofolate | cytosol | 3.5.1.10 | PP_1367 or 12633_00357 or 12633_03358 | -
Glycine Cleavage System | Glycine + NAD+ + 5,6,7,8-Tetrahydrofolate => CO2 + 5,10-Methylenetetrahydrofolate + NADH + Ammonium | cytosol | 1.4.4.2, 1.8.1.4, 2.1.2.10 | PP_0989 and PP_0988 and PP_0986 and PP_4187 | -
5 10 methylenetetrahydrofolate reductase NADH | 2 H+ + 5,10-Methylenetetrahydrofolate + NADH => 5-Methyltetrahydrofolate + NAD+ | cytosol | 1.5.1.20 | PP_4977 | -

Subsystem: Folate Metabolism